Pathway: Biosynthesis of nucleotide sugars - Sorangium cellulosum So0157-2
KEGG pathway scu01250
Organism: Sorangium cellulosum So0157-2 (Prokaryotes > Bacteria > Myxococcota > Sorangium)
Genes are placed on KEGG's reference pathway by orthology. The organism may not use every step.
Class: Pathway map

## UDP-MurNAc biosynthesis, Fru-6P => UDP-MurNAc (module M00995, complete in this genome)
1) D-Fructose 6-phosphate => D-Glucosamine 6-phosphate. L-Glutamine + D-Fructose 6-phosphate <=> L-Glutamate + D-Glucosamine 6-phosphate (R00768, EC 2.6.1.16). Catalysed by glutamine---fructose-6-phosphate transaminase (isomerizing): SCE1572_16155, SCE1572_24630, SCE1572_43025.
2) D-Glucosamine 6-phosphate => alpha-D-Glucosamine 1-phosphate. alpha-D-Glucosamine 1-phosphate <=> D-Glucosamine 6-phosphate (R02060, EC 5.4.2.10). Catalysed by phosphoglucosamine mutase: glmM (SCE1572_24625), glmM (SCE1572_34390).
3) alpha-D-Glucosamine 1-phosphate => N-Acetyl-alpha-D-glucosamine 1-phosphate. Acetyl-CoA + alpha-D-Glucosamine 1-phosphate <=> CoA + N-Acetyl-alpha-D-glucosamine 1-phosphate (R05332, EC 2.3.1.157). Catalysed by bifunctional UDP-N-acetylglucosamine pyrophosphorylase / glucosamine-1-phosphate N-acetyltransferase: SCE1572_32430.
4) N-Acetyl-alpha-D-glucosamine 1-phosphate => UDP-N-acetyl-alpha-D-glucosamine. UTP + N-Acetyl-alpha-D-glucosamine 1-phosphate <=> Diphosphate + UDP-N-acetyl-alpha-D-glucosamine (R00416, EC 2.7.7.23). Catalysed by bifunctional UDP-N-acetylglucosamine pyrophosphorylase / glucosamine-1-phosphate N-acetyltransferase: SCE1572_32430.
5) UDP-N-acetyl-alpha-D-glucosamine => UDP-N-acetyl-3-(1-carboxyvinyl)-D-glucosamine. Phosphoenolpyruvate + UDP-N-acetyl-alpha-D-glucosamine <=> UDP-N-acetyl-3-(1-carboxyvinyl)-D-glucosamine + Orthophosphate (R00660, EC 2.5.1.7). Catalysed by UDP-N-acetylglucosamine 1-carboxyvinyltransferase: SCE1572_51675.
6) UDP-N-acetyl-3-(1-carboxyvinyl)-D-glucosamine => UDP-N-acetylmuramate. UDP-N-acetylmuramate + NAD+ <=> UDP-N-acetyl-3-(1-carboxyvinyl)-D-glucosamine + NADH + H+ (R03191, EC 1.3.1.98). Catalysed by UDP-N-acetylmuramate dehydrogenase: SCE1572_45085. Alternatively: UDP-N-acetylmuramate + NADP+ <=> UDP-N-acetyl-3-(1-carboxyvinyl)-D-glucosamine + NADPH + H+ (R03192, EC 1.3.1.98). Catalysed by UDP-N-acetylmuramate dehydrogenase: SCE1572_45085.

## UDP-Glc biosynthesis, Glc => UDP-Glc (module M00549, complete in this genome)
1) alpha-D-Glucose => alpha-D-Glucose 6-phosphate. ATP + alpha-D-Glucose <=> ADP + alpha-D-Glucose 6-phosphate (R01786, EC 2.7.1.1, 2.7.1.2). Catalysed by hexokinase: SCE1572_35830; glucokinase: SCE1572_26300. Alternatively: Polyphosphate + alpha-D-Glucose <=> Polyphosphate + alpha-D-Glucose 6-phosphate (R02189, EC 2.7.1.63). Catalysed by polyphosphate glucokinase: SCE1572_04550.
2) alpha-D-Glucose 6-phosphate => D-Glucose 1-phosphate. D-Glucose 1-phosphate <=> alpha-D-Glucose 6-phosphate (R00959, EC 5.4.2.2). Catalysed by phosphoglucomutase: SCE1572_33235; phosphomannomutase / phosphoglucomutase: SCE1572_46750.
3) D-Glucose 1-phosphate => UDP-glucose. UTP + D-Glucose 1-phosphate <=> Diphosphate + UDP-glucose (R00289, EC 2.7.7.9). Catalysed by UTP--glucose-1-phosphate uridylyltransferase: SCE1572_18550.

## GDP-Man biosynthesis, Man => GDP-Man (module M01015, complete in this genome)
1) D-Mannose => D-Mannose 6-phosphate. ATP + D-Mannose <=> ADP + D-Mannose 6-phosphate (R01326, EC 2.7.1.1). Catalysed by hexokinase: SCE1572_35830.
2) D-Mannose 6-phosphate <=> D-Mannose 1-phosphate (R01818, EC 5.4.2.8). Catalysed by phosphomannomutase: SCE1572_28860; phosphomannomutase / phosphoglucomutase: SCE1572_46750.
3) D-Mannose 1-phosphate => GDP-mannose. GTP + D-Mannose 1-phosphate <=> Diphosphate + GDP-mannose (R00885, EC 2.7.7.13). Catalysed by mannose-1-phosphate guanylyltransferase: SCE1572_22395; mannose-1-phosphate guanylyltransferase: SCE1572_51445.

## UDP-Galf biosynthesis, UDP-Glc => UDP-Galf (module M01004, complete in this genome)
1) UDP-glucose <=> UDP-alpha-D-galactose (R00291, EC 5.1.3.2). Catalysed by UDP-glucose 4-epimerase: SCE1572_20930, SCE1572_22235, SCE1572_25115, SCE1572_25785, SCE1572_25890.
2) UDP-alpha-D-galactose <=> UDP-alpha-D-galactofuranose (R00505, EC 5.4.99.9). Catalysed by UDP-galactopyranose mutase: SCE1572_30290, SCE1572_38580.

## GDP-DDmanHep biosynthesis, sedoheptulose-7P => GDP-DDmanHep (module M01028, partly present)
1) Sedoheptulose 7-phosphate <=> D-glycero-alpha-D-manno-Heptose 7-phosphate (R09769, EC 5.3.1.28). Catalysed by D-sedoheptulose 7-phosphate isomerase: SCE1572_22550.
2) D-glycero-alpha-D-manno-Heptose 7-phosphate => D-glycero-alpha-D-manno-Heptose 1,7-bisphosphate. D-glycero-alpha-D-manno-Heptose 7-phosphate + ATP <=> D-glycero-alpha-D-manno-Heptose 1,7-bisphosphate + ADP (R09770, EC 2.7.1.168). Catalysed by D-glycero-alpha-D-manno-heptose-7-phosphate kinase: SCE1572_03850, SCE1572_22545.
3) D-glycero-alpha-D-manno-Heptose 1,7-bisphosphate => D-glycero-alpha-D-manno-Heptose 1-phosphate. D-glycero-alpha-D-manno-Heptose 1,7-bisphosphate + H2O <=> D-glycero-alpha-D-manno-Heptose 1-phosphate + Orthophosphate (R09771, EC 3.1.3.83). Catalysed by D-glycero-D-manno-heptose 1,7-bisphosphate phosphatase: SCE1572_22555.
4) D-glycero-alpha-D-manno-Heptose 1-phosphate => GDP-D-glycero-alpha-D-manno-heptose. Reaction R09772. No gene is listed for this step.

## CDP-Tyv biosynthesis, Glc-1P => CDP-Par => CDP-Tyv (module M01029, partly present)
1) D-Glucose 1-phosphate => CDP-glucose. CTP + D-Glucose 1-phosphate <=> Diphosphate + CDP-glucose (R00956, EC 2.7.7.33). Catalysed by glucose-1-phosphate cytidylyltransferase: SCE1572_29215.
2) CDP-glucose => CDP-4-dehydro-6-deoxy-D-glucose. CDP-glucose <=> CDP-4-dehydro-6-deoxy-D-glucose + H2O (R02426, EC 4.2.1.45). Catalysed by CDP-glucose 4,6-dehydratase: SCE1572_29220.
3) CDP-4-dehydro-6-deoxy-D-glucose => CDP-4-dehydro-3,6-dideoxy-D-glucose. Reaction R03391 or R03392. No gene is listed for this step.
4) CDP-4-dehydro-3,6-dideoxy-D-glucose => CDP-3,6-dideoxy-D-glucose. Reaction R04265. No gene is listed for this step.
5) CDP-3,6-dideoxy-D-glucose <=> CDP-3,6-dideoxy-D-mannose (R04266, EC 5.1.3.10). Catalysed by CDP-paratose 2-epimerase: SCE1572_39725, SCE1572_51015.

## UDP-GalNAcA biosynthesis, UDP-GlcNAc => UDP-GalNAcA (module M01036, partly present)
1) UDP-N-acetyl-alpha-D-glucosamine => UDP-N-acetyl-2-amino-2-deoxy-D-glucuronate. UDP-N-acetyl-alpha-D-glucosamine + 2 NAD+ + H2O <=> UDP-N-acetyl-2-amino-2-deoxy-D-glucuronate + 2 NADH + 2 H+ (R00421, EC 1.1.1.136). Catalysed by UDP-N-acetyl-D-glucosamine dehydrogenase: SCE1572_06155, SCE1572_24635.
2) UDP-N-acetyl-2-amino-2-deoxy-D-glucuronate <=> UDP-N-acetyl-D-galactosaminuronic acid (R08706, EC 5.1.3.45). Catalysed by UDP-N-acetylglucosamine/UDP-N-acetyl-alpha-D-glucosaminouronate 4-epimerase: SCE1572_22620.
3) From the substrate of step 1: UDP-N-acetyl-alpha-D-glucosamine <=> UDP-N-acetyl-D-galactosamine (R00418, EC 5.1.3.7). Catalysed by UDP-N-acetylglucosamine/UDP-N-acetyl-alpha-D-glucosaminouronate 4-epimerase: SCE1572_22620.
4) UDP-N-acetyl-D-galactosamine => UDP-N-acetyl-D-galactosaminuronic acid. Reaction R06894. No gene is listed for this step.

## UDP-Xyl/L-Ara biosynthesis, UDP-Glc => UDP-Xyl => UDP-L-Ala (module M00997, partly present)
1) UDP-glucose => UDP-glucuronate. UDP-glucose + H2O + 2 NAD+ <=> UDP-glucuronate + 2 NADH + 2 H+ (R00286, EC 1.1.1.22). Catalysed by UDPglucose 6-dehydrogenase: SCE1572_17160.
2) UDP-glucuronate => UDP-D-xylose. UDP-glucuronate <=> UDP-D-xylose + CO2 (R01384, EC 4.1.1.35). Catalysed by UDP-glucuronate decarboxylase: SCE1572_39400, SCE1572_39755, SCE1572_51035; UDP-apiose/xylose synthase: SCE1572_06750.
3) UDP-D-xylose <=> UDP-L-arabinose. Reaction R01473. No gene is listed for this step.

## UDP-MurNAc biosynthesis, anhMurNAc => UDP-MurNAc (module M00996, partly present)
1) 1,6-Anhydro-N-acetyl-beta-muramate => N-Acetylmuramic acid 6-phosphate. Reaction R12755. No gene is listed for this step.
2) N-Acetylmuramic acid 6-phosphate => N-Acetylmuramate. Reaction R11785. No gene is listed for this step.
3) N-Acetylmuramate => N-Acetylmuramic acid alpha-1-phosphate. N-Acetylmuramate + ATP <=> N-Acetylmuramic acid alpha-1-phosphate + ADP (R11024, EC 2.7.1.221). Catalysed by N-acetylmuramate 1-kinase: SCE1572_49385.
4) N-Acetylmuramic acid alpha-1-phosphate => UDP-N-acetylmuramate. N-Acetylmuramic acid alpha-1-phosphate + UTP <=> UDP-N-acetylmuramate + Diphosphate (R11025, EC 2.7.7.99). Catalysed by N-acetyl-alpha-D-muramate 1-phosphate uridylyltransferase: SCE1572_22540.

## Further reactions
- Sedoheptulose 7-phosphate <=> D-glycero-beta-D-manno-Heptose 7-phosphate (R05645, EC 5.3.1.28). Catalysed by D-sedoheptulose 7-phosphate isomerase: SCE1572_22550.
- D-glycero-beta-D-manno-Heptose 1,7-bisphosphate => D-glycero-beta-D-manno-Heptose 1-phosphate. D-glycero-beta-D-manno-Heptose 1,7-bisphosphate + H2O <=> D-glycero-beta-D-manno-Heptose 1-phosphate + Orthophosphate (R05647, EC 3.1.3.82). Catalysed by D-glycero-D-manno-heptose 1,7-bisphosphate phosphatase: SCE1572_22555.
- D-Glucose 1-phosphate => dTDP-glucose. dTTP + D-Glucose 1-phosphate <=> Diphosphate + dTDP-glucose (R02328, EC 2.7.7.24). Catalysed by glucose-1-phosphate thymidylyltransferase: SCE1572_40050, SCE1572_50100.
- UDP-2-acetamido-3-amino-2,3-dideoxy-alpha-D-glucuronate => UDP-2,3-diacetamido-2,3-dideoxy-alpha-D-glucuronate. Acetyl-CoA + UDP-2-acetamido-3-amino-2,3-dideoxy-alpha-D-glucuronate <=> CoA + UDP-2,3-diacetamido-2,3-dideoxy-alpha-D-glucuronate (R10100, EC 2.3.1.201). Catalysed by UDP-2-acetamido-3-amino-2,3-dideoxy-glucuronate N-acetyltransferase: SCE1572_42710.
- D-Fructose 6-phosphate <=> D-Mannose 6-phosphate. D-Mannose 6-phosphate <=> D-Fructose 6-phosphate (R00772, EC 5.3.1.8). Catalysed by mannose-6-phosphate isomerase: SCE1572_28175.
- dTDP-4-dehydro-beta-L-rhamnose => dTDP-L-rhamnose. dTDP-L-rhamnose + NADP+ <=> dTDP-4-dehydro-beta-L-rhamnose + NADPH + H+ (R02777, EC 1.1.1.133). Catalysed by dTDP-4-dehydrorhamnose reductase: SCE1572_38575.
- myo-Inositol => D-Glucuronate. myo-Inositol + Oxygen <=> D-Glucuronate + H2O (R01184, EC 1.13.99.1). Catalysed by inositol oxygenase: SCE1572_29535.
- alpha-D-Galactose => alpha-D-Galactose 1-phosphate. ATP + alpha-D-Galactose <=> ADP + alpha-D-Galactose 1-phosphate (R01092, EC 2.7.1.6). Catalysed by galactokinase: SCE1572_30280, SCE1572_49235.
- UDP-N-acetyl-alpha-D-glucosamine <=> UDP-N-acetyl-D-mannosamine (R00420, EC 5.1.3.14). Catalysed by UDP-N-acetylglucosamine 2-epimerase (non-hydrolysing): SCE1572_13135, SCE1572_14930.
- D-Glucose 1-phosphate => ADP-glucose. ATP + D-Glucose 1-phosphate <=> Diphosphate + ADP-glucose (R00948, EC 2.7.7.27). Catalysed by glucose-1-phosphate adenylyltransferase: glgC (SCE1572_32845), glgC (SCE1572_41395).
- dTDP-6-deoxy-beta-L-talose <=> dTDP-L-rhamnose (R10279, EC 5.1.3.25). Catalysed by dTDP-L-rhamnose 4-epimerase: SCE1572_39720, SCE1572_51010.
- alpha-D-Glucose 6-phosphate <=> D-Fructose 6-phosphate (R13199, EC 5.3.1.9). Catalysed by glucose-6-phosphate isomerase: pgi (SCE1572_33885).
- UDP-glucuronate => UDP-apiose. UDP-glucuronate <=> UDP-apiose + CO2 (R01386). Catalysed by UDP-apiose/xylose synthase: SCE1572_06750.
- UDP-L-arabinose <=> UDP-L-arabinofuranose (R09009, EC 5.4.99.9). Catalysed by UDP-galactopyranose mutase: SCE1572_30290, SCE1572_38580.
- N-Acetyl-D-glucosamine => N-Acetyl-alpha-D-glucosamine 1-phosphate. N-Acetyl-D-glucosamine + ATP <=> N-Acetyl-alpha-D-glucosamine 1-phosphate + ADP (R08968, EC 2.7.1.162, 2.7.1.-). Catalysed by N-acetylmuramate 1-kinase: SCE1572_49385.
- D-Fructose => D-Fructose 6-phosphate. ATP + D-Fructose <=> ADP + D-Fructose 6-phosphate (R00760, EC 2.7.1.1). Catalysed by hexokinase: SCE1572_35830.
- D-Glucosamine => D-Glucosamine 6-phosphate. ATP + D-Glucosamine <=> ADP + D-Glucosamine 6-phosphate (R01961, EC 2.7.1.1). Catalysed by hexokinase: SCE1572_35830.

## Modules complete in this genome
- UDP-Glc biosynthesis, Glc => UDP-Glc (M00549)
- UDP-GlcNAc biosynthesis, prokaryotes, Fru-6P => UDP-GlcNAc (M00909)
- UDP-MurNAc biosynthesis, Fru-6P => UDP-MurNAc (M00995)
- UDP-Galf biosynthesis, UDP-Glc => UDP-Galf (M01004)
- GDP-Man biosynthesis, Man => GDP-Man (M01015)
- GDP-Man biosynthesis, Fru-6P => GDP-Man (M01000)
